One subsystem of 638302.3 (emmamglass/ProbioticsAndWomensHealth), a genome-scale metabolic model of Centipeda flueggei ATCC 43531: 17 reactions and 27 genes.
The model file names no subsystems; reactions are grouped by the subsystem or pathway that their identifiers have in BiGG, VMH, KEGG or MetaCyc, so a group may be only a fragment of its pathway.
Identifiers like sele:ADJ74_03675 are KEGG genes, often of other species, which seem to stand in for this genome's matching genes.

- Glycerate + ATP <-> ADP + H+ + 2-Phospho-D-glycerate in the cytosol. ATP:(R)-glycerate 2-phosphotransferase (EC 2.7.1.-, 2.7.1.165, 2.7.1.31), encoded by sele:ADJ74_03675.
- D-Ribose + ATP <-> ribose-5-phosphate + ADP + H+ in the cytosol. Ribokinase (EC 2.7.1.15), encoded by pvl:AOB99_08105 or pam:PANA_0543 or mbj:KQ51_01759.
- ribose-5-phosphate <-> D-Ribulose5-phosphate in the cytosol. 5-phosphoribose isomerase (EC 5.3.1.6), encoded by selo:AXE86_02115 or pcay:FRD00_24375 or selo:AXE86_02695.
- 6-Phospho-D-gluconate + NADP <-> NADPH + CO2 + D-Ribulose5-phosphate in the cytosol. Phosphogluconate Dehydrogenase (Decarboxylating) (EC 1.1.1.351, 1.1.1.44), encoded by snu:SPNA45_01674 or mkr:MKOR_00050.
- D-Ribulose5-phosphate <-> D-Xylulose5-phosphate in the cytosol. Erythrose-4-Phosphate Epimerase (EC 5.1.3.1), encoded by selo:AXE86_02690 or sele:ADJ74_08140.
- D-Xylulose5-phosphate + alpha-D-Ribose 5-phosphate <-> Sedoheptulose7-phosphate + Glyceraldehyde3-phosphate in the cytosol. Transketolase (EC 2.2.1.1), encoded by sele:ADJ74_10060 or selo:AXE86_11450 or ttm:Tthe_1908 or selt:BCS37_02375.
- deoxyribose-5-phosphate <-> Acetaldehyde + Glyceraldehyde3-phosphate in the cytosol. 2-Deoxy-D-Ribose-5-Phosphate Acetaldehyde-Lyase (D-Glyceraldehyde-3-Phosphate-Forming) (EC 4.1.2.4), encoded by selo:AXE86_06275 or tid:Thein_0176.
- D-Xylulose5-phosphate + D-Erythrose4-phosphate <-> Glyceraldehyde3-phosphate + 6-O-phosphonato-beta-D-fructofuranose in the cytosol. D-Fructose 6-phosphate:D-glyceraldehyde-3-phosphate glycolaldehyde transferase (EC 2.2.1.1), encoded by sele:ADJ74_10060 or selo:AXE86_11450 or ttm:Tthe_1908 or selt:BCS37_02375.
- Glyceraldehyde3-phosphate + Sedoheptulose7-phosphate <-> D-fructose-6-phosphate + D-Erythrose4-phosphate in the cytosol. Transaldolase (EC 2.2.1.2), encoded by selt:BCS37_04585.
- 2-Keto-3-deoxy-6-phosphogluconate <-> Pyruvate + Glyceraldehyde3-phosphate in the cytosol. 2-Dehydro-3-Deoxy-D-Gluconate-6-Phosphate D-Glyceraldehyde-3-Phosphate-Lyase (EC 4.1.2.-, 4.1.2.14), encoded by selt:BCS37_10070 or meg:DKB62_08115.
- D-arabino-6-Phospho-hex-3-ulose <-> 6-O-phosphonato-beta-D-fructofuranose in the cytosol. D-Arabino-Hex-3-Ulose-6-Phosphate Isomerase (EC 5.3.1.27), encoded by wei:EQG49_01010.
- ATP + ribose-5-phosphate <-> AMP + H+ + PRPP in the cytosol. 5-phosphoribose pyrophosphorylase (EC 2.7.6.1), encoded by sele:ADJ74_10350 or apel:CA267_002215.
- Ribose 1-phosphate <-> alpha-D-Ribose 5-phosphate in the cytosol. Phosphoglucomutase (EC 5.4.2.2, 5.4.2.7), encoded by salx:SALLE_v1c03860 or selt:BCS37_09645.
- 2-keto-3-deoxygluconate + ATP <-> 2-Dehydro-3-deoxy-D-galactonate 6-phosphate + ADP + H+ in the cytosol. ATP:2-dehydro-3-deoxy-D-gluconate 6-phosphotransferase (EC 2.7.1.45), encoded by selt:BCS37_10065.
- deoxyribose-1-phosphate <-> deoxyribose-5-phosphate in the cytosol. 2-Deoxy-D-ribose 1-phosphate 1,5-phosphomutase (EC 5.4.2.7), encoded by selt:BCS37_09645.
- ADP + H+ + deoxyribose-5-phosphate <-> Thyminose + ATP in the cytosol. Deoxyribokinase (EC 2.7.1.15), encoded by pvl:AOB99_08105 or pam:PANA_0543 or mbj:KQ51_01759.
- GLCN + ATP <-> ADP + H+ + 6-Phospho-D-gluconate in the cytosol. Gluconokinase (EC 2.7.1.12), encoded by pstt:CH92_12255.

Genes: selo:AXE86_06275, tid:Thein_0176, sele:ADJ74_03675, pvl:AOB99_08105, pam:PANA_0543, mbj:KQ51_01759, selo:AXE86_02115, pcay:FRD00_24375, selo:AXE86_02695, sele:ADJ74_10060, selo:AXE86_11450, ttm:Tthe_1908, selt:BCS37_02375, snu:SPNA45_01674, mkr:MKOR_00050, sele:ADJ74_10350, apel:CA267_002215, selt:BCS37_04585, selo:AXE86_02690, sele:ADJ74_08140, salx:SALLE_v1c03860, selt:BCS37_09645, selt:BCS37_10065, selt:BCS37_10070, meg:DKB62_08115, wei:EQG49_01010, pstt:CH92_12255

Subsystem: Pentose phosphate pathway